Urea cycle in Bacillus licheniformis ATCC 14580
Subsystem of AGORA2 Bacillus licheniformis ATCC 14580, a genome-scale metabolic model of Bacillus licheniformis ATCC 14580, version 2.01. It holds 9 reactions and 13 genes.

- Acetyl-CoA + L-glutamate → N-acetyl-L-glutamate(2-) + CoA + H+ in the cytosol. N-acetylglutamate synthase (EC 2.3.1.1), encoded by 279010.5.peg.2288.
- N(2)-acetyl-L-ornithine + H2O ⇌ Acetate + Ornithine in the cytosol. Acetylornithine deacetylase, reversible (EC 3.5.1.14, 3.5.1.16), encoded by g.649.peg.1546 or (g.649.peg.775 or g.649.peg.1333).
- L-citrulline + H2O + 2 H+ ⇌ CO2 + Ammonium + Ornithine in the cytosol. L Citrulline N5 carbamoyldihydrolase, encoded by g.649.peg.3260.
- Carbamoyl phosphate + Ornithine ⇌ L-citrulline + H+ + phosphate in the cytosol. ornithine carbamoyltransferase (EC 2.1.3.3), encoded by g.649.peg.3074 or g.649.peg.145.
- H+ + Ornithine → CO2 + Putrescine in the cytosol. Ornithine Decarboxylase (EC 4.1.1.17), encoded by g.649.peg.1139.
- S-Adenosylmethioninamine + Putrescine → 5-Methylthioadenosine + H+ + Spermidine in the cytosol. Spermidine Synthase (EC 2.5.1.16), encoded by g.649.peg.3092.
- 2-acetamido-5-oxopentanoate + NADP+ + phosphate ⇌ N-acetyl-L-gamma-glutamyl phosphate(3-) + H+ + NADPH in the cytosol. N-acetyl-g-glutamyl-phosphate reductase (EC 1.2.1.38), encoded by 279010.5.peg.2287.
- L-arginine + H2O → Ornithine + Urea in the cytosol. Arginase (EC 3.5.3.1), encoded by g.649.peg.728 or g.649.peg.3347 or g.649.peg.3950.
- L-Glutamate 5-semialdehyde → 1-Pyrroline-5-carboxylate + H2O + H+ in the cytosol. L-Glutamate 5-Semialdehyde Dehydratase (Spontaneous), no gene assigned.